Cardiolipin Biosynthesis CL(16:1(8Z)/18:1(8Z)/20:4(5Z,8Z,11Z,14Z)/20:4(5Z,8Z,11Z,14Z)) (SMP0283636)

Organism: Mus musculus
Category: Metabolite Pathway / Metabolic
Propagated by homology from SMP0209312

Description
Cardiolipin (CL) is an important component of the inner mitochondrial membrane where it constitutes about 20% of the total lipid composition. It is essential for the optimal function of numerous enzymes that are involved in mitochondrial energy metabolism (Wikipedia). Cardiolipin biosynthesis occurs mainly in the mitochondria, but there also exists an alternative synthesis route for CDP-diacylglycerol that takes place in the endoplasmic reticulum. This second route may supplement this pathway. All membrane-localized enzymes are coloured dark green in the image. First, dihydroxyacetone phosphate (or glycerone phosphate) from glycolysis is used by the cytosolic enzyme glycerol-3-phosphate dehydrogenase [NAD(+)] to synthesize sn-glycerol 3-phosphate. Second, the mitochondrial outer membrane enzyme glycerol-3-phosphate acyltransferase esterifies an acyl-group to the sn-1 position of sn-glycerol 3-phosphate to form 1-acyl-sn-glycerol 3-phosphate (lysophosphatidic acid or LPA). Third, the enzyme 1-acyl-sn-glycerol-3-phosphate acyltransferase converts LPA into phosphatidic acid (PA or 1,2-diacyl-sn-glycerol 3-phosphate) by esterifying an acyl-group to the sn-2 position of the glycerol backbone. PA is then transferred to the inner mitochondrial membrane to continue cardiolipin synthesis. Fourth, magnesium-dependent phosphatidate cytidylyltransferase catalyzes the conversion of PA into CDP-diacylglycerol. Fifth, CDP-diacylglycerol--glycerol-3-phosphate 3-phosphatidyltransferase synthesizes phosphatidylglycerophosphate (PGP). Sixth, phosphatidylglycerophosphatase and protein-tyrosine phosphatase dephosphorylates PGP to form phosphatidylglycerol (PG). Last, cardiolipin synthase catalyzes the synthesis of cardiolipin by transferring a phosphatidyl group from a second CDP-diacylglycerol to PG. It requires a divalent metal cation cofactor.

References
PMID 3027100, PMID 3755721, PMID 3015943, PMID 1721057, PMID 16682971, PMID 16141072